A KEGG organism pathway
Organism: Hydrogenophaga sp. YM1 (Prokaryotes > Bacteria > Betaproteobacteria > Hydrogenophaga) (part 1 of 2)
Projected from a reference pathway through KEGG orthologs, so not all of it need apply to this organism.

## Reaction sequence 1
Step 1: L-Glutamate => L-Glutamyl-tRNA(Glu). tRNA(Glu) + L-Glutamate + ATP <=> L-Glutamyl-tRNA(Glu) + Diphosphate + AMP (R05578, EC 6.1.1.17). Catalysed by glutamyl-tRNA synthetase: JNX00_06225.
Step 2: L-Glutamyl-tRNA(Glu) => (S)-4-Amino-5-oxopentanoate. L-Glutamyl-tRNA(Glu) + NADPH + H+ <=> (S)-4-Amino-5-oxopentanoate + tRNA(Glu) + NADP+ (R04109, EC 1.2.1.70). Catalysed by glutamyl-tRNA reductase: JNX00_05135.
Step 3: (S)-4-Amino-5-oxopentanoate => 5-Aminolevulinate. 5-Aminolevulinate <=> (S)-4-Amino-5-oxopentanoate (R02272, EC 5.4.3.8). Catalysed by glutamate-1-semialdehyde 2,1-aminomutase: JNX00_00665, JNX00_06655, JNX00_06740, hemL (JNX00_16925).
Step 4: 5-Aminolevulinate => Porphobilinogen. 2 5-Aminolevulinate <=> Porphobilinogen + 2 H2O (R00036, EC 4.2.1.24). Catalysed by porphobilinogen synthase: hemB (JNX00_01690).
Step 5: Porphobilinogen => Hydroxymethylbilane. 4 Porphobilinogen + H2O <=> Hydroxymethylbilane + 4 Ammonia (R00084, EC 2.5.1.61). Catalysed by hydroxymethylbilane synthase: hemC (JNX00_05610).
Step 6: Hydroxymethylbilane => Uroporphyrinogen III. Hydroxymethylbilane <=> Uroporphyrinogen III + H2O (R03165, EC 4.2.1.75). Catalysed by uroporphyrinogen-III synthase: JNX00_05615; uroporphyrinogen III methyltransferase / synthase: JNX00_05620.
Step 7: Uroporphyrinogen III => Coproporphyrinogen III. Uroporphyrinogen III <=> Coproporphyrinogen III + 4 CO2 (R03197, EC 4.1.1.37). Catalysed by uroporphyrinogen decarboxylase: JNX00_02585.
Step 8: Coproporphyrinogen III => Protoporphyrinogen IX. Coproporphyrinogen III + Oxygen <=> Protoporphyrinogen IX + 2 CO2 + 2 H2O (R03220, EC 1.3.3.3). Catalysed by coproporphyrinogen III oxidase: hemF (JNX00_13020). Alternatively: Coproporphyrinogen III + 2 S-Adenosyl-L-methionine <=> Protoporphyrinogen IX + 2 CO2 + 2 L-Methionine + 2 5'-Deoxyadenosine (R06895, EC 1.3.98.3). Catalysed by oxygen-independent coproporphyrinogen III oxidase: hemN (JNX00_14035).
Step 9: Protoporphyrinogen IX => Protoporphyrin. Protoporphyrinogen IX + 3 Acceptor <=> Protoporphyrin + 3 Reduced acceptor (R12605, EC 1.3.99.-). Catalysed by protoporphyrinogen IX oxidase: JNX00_21080.
Step 10: Protoporphyrin => Heme. Protoporphyrin + Fe2+ <=> Heme + 2 H+ (R00310, EC 4.98.1.1). Catalysed by protoporphyrin/coproporphyrin ferrochelatase: JNX00_09055.

## Reaction sequence 2
Step 1: Cob(II)yrinate a,c diamide => Adenosyl cobyrinate a,c diamide. 2 ATP + 2 Cob(II)yrinate a,c diamide + [Reduced NADPH---hemoprotein reductase] <=> 2 Triphosphate + 2 Adenosyl cobyrinate a,c diamide + [Oxidized NADPH---hemoprotein reductase] (R12184, EC 2.5.1.17). Catalysed by cob(I)alamin adenosyltransferase: JNX00_00810; cob(I)alamin adenosyltransferase: cobO (JNX00_10350).
Step 2: Adenosyl cobyrinate a,c diamide => Adenosyl cobyrinate hexaamide. Adenosyl cobyrinate a,c diamide + 4 L-Glutamine + 4 ATP + 4 H2O <=> Adenosyl cobyrinate hexaamide + 4 L-Glutamate + 4 Orthophosphate + 4 ADP (R05225, EC 6.3.5.10). Catalysed by adenosylcobyric acid synthase: JNX00_10375.
Step 3: Adenosyl cobyrinate hexaamide => Adenosyl cobinamide. ATP + Adenosyl cobyrinate hexaamide + (R)-1-Aminopropan-2-ol <=> ADP + Orthophosphate + Adenosyl cobinamide (R07302, EC 6.3.1.10). Catalysed by adenosylcobinamide-phosphate synthase: JNX00_06465, cobD (JNX00_10360).
Step 4: Adenosyl cobinamide => Adenosyl cobinamide phosphate. Adenosyl cobinamide + ATP <=> Adenosyl cobinamide phosphate + ADP (R05221, EC 2.7.1.156). Catalysed by adenosylcobinamide kinase / adenosylcobinamide-phosphate guanylyltransferase: cobU (JNX00_10330). Alternatively: Adenosyl cobinamide + GTP <=> Adenosyl cobinamide phosphate + GDP (R06558, EC 2.7.1.156). Catalysed by adenosylcobinamide kinase / adenosylcobinamide-phosphate guanylyltransferase: cobU.
  Alternative to steps 3-4: Adenosyl cobyrinate hexaamide => Adenosyl cobinamide phosphate. Adenosyl cobyrinate hexaamide + D-1-Aminopropan-2-ol O-phosphate + ATP <=> Adenosyl cobinamide phosphate + ADP + Orthophosphate (R06529, EC 6.3.1.10). Catalysed by adenosylcobinamide-phosphate synthase: JNX00_06465, cobD.
Step 5: Adenosyl cobinamide phosphate => Adenosine-GDP-cobinamide. Adenosyl cobinamide phosphate + GTP <=> Adenosine-GDP-cobinamide + Diphosphate (R05222, EC 2.7.7.62). Catalysed by adenosylcobinamide kinase / adenosylcobinamide-phosphate guanylyltransferase: cobU.
Step 6: New starting compound: Dimethylbenzimidazole => N1-(5-Phospho-alpha-D-ribosyl)-5,6-dimethylbenzimidazole. Nicotinate D-ribonucleotide + Dimethylbenzimidazole <=> Nicotinate + N1-(5-Phospho-alpha-D-ribosyl)-5,6-dimethylbenzimidazole + H+ (R04148, EC 2.4.2.21). Catalysed by nicotinate-nucleotide--dimethylbenzimidazole phosphoribosyltransferase: JNX00_04575, cobT (JNX00_10380).
Step 7: N1-(5-Phospho-alpha-D-ribosyl)-5,6-dimethylbenzimidazole => alpha-Ribazole. N1-(5-Phospho-alpha-D-ribosyl)-5,6-dimethylbenzimidazole + H2O <=> alpha-Ribazole + Orthophosphate (R04594, EC 3.1.3.73). Catalysed by alpha-ribazole phosphatase: JNX00_10390.
Step 8: Adenosine-GDP-cobinamide + alpha-Ribazole => Cobamide coenzyme. Cobamide coenzyme + GMP <=> Adenosine-GDP-cobinamide + alpha-Ribazole (R05223, EC 2.7.8.26). Catalysed by adenosylcobinamide-GDP ribazoletransferase: JNX00_10385.

## Reaction sequence 3
Step 1: GTP => 2,5-Diamino-6-(5-phospho-D-ribosylamino)pyrimidin-4(3H)-one. GTP + 4 H2O <=> Formate + 2,5-Diamino-6-(5-phospho-D-ribosylamino)pyrimidin-4(3H)-one + 2 Orthophosphate (R00425, EC 3.5.4.25). Catalysed by 3,4-dihydroxy 2-butanone 4-phosphate synthase / GTP cyclohydrolase II: JNX00_08825, JNX00_12315.
Step 2: 2,5-Diamino-6-(5-phospho-D-ribosylamino)pyrimidin-4(3H)-one => 5-Amino-6-(5'-phosphoribosylamino)uracil. 2,5-Diamino-6-(5-phospho-D-ribosylamino)pyrimidin-4(3H)-one + H2O <=> 5-Amino-6-(5'-phosphoribosylamino)uracil + Ammonia (R03459, EC 3.5.4.26). Catalysed by diaminohydroxyphosphoribosylaminopyrimidine deaminase / 5-amino-6-(5-phosphoribosylamino)uracil reductase: ribD (JNX00_08865).
Step 3: 5-Amino-6-(5'-phosphoribosylamino)uracil => 5-Amino-6-(5'-phospho-D-ribitylamino)uracil. 5-Amino-6-(5'-phospho-D-ribitylamino)uracil + NADP+ <=> 5-Amino-6-(5'-phosphoribosylamino)uracil + NADPH + H+ (R03458, EC 1.1.1.193). Catalysed by diaminohydroxyphosphoribosylaminopyrimidine deaminase / 5-amino-6-(5-phosphoribosylamino)uracil reductase: ribD.
Step 4: 5-Amino-6-(5'-phospho-D-ribitylamino)uracil => 5-Amino-6-(1-D-ribitylamino)uracil. 5-Amino-6-(5'-phospho-D-ribitylamino)uracil + H2O <=> 5-Amino-6-(1-D-ribitylamino)uracil + Orthophosphate (R07280, EC 3.1.3.104). Catalysed by FMN hydrolase / 5-amino-6-(5-phospho-D-ribitylamino)uracil phosphatase: JNX00_09060.
Step 5: New starting compound: D-Ribulose 5-phosphate => L-3,4-Dihydroxybutan-2-one 4-phosphate. D-Ribulose 5-phosphate <=> L-3,4-Dihydroxybutan-2-one 4-phosphate + Formate (R07281, EC 4.1.99.12). Catalysed by 3,4-dihydroxy 2-butanone 4-phosphate synthase / GTP cyclohydrolase II: JNX00_08825, JNX00_12315.
Step 6: 5-Amino-6-(1-D-ribitylamino)uracil + L-3,4-Dihydroxybutan-2-one 4-phosphate => 6,7-Dimethyl-8-(D-ribityl)lumazine. 5-Amino-6-(1-D-ribitylamino)uracil + L-3,4-Dihydroxybutan-2-one 4-phosphate <=> 6,7-Dimethyl-8-(D-ribityl)lumazine + 2 H2O + Orthophosphate (R04457, EC 2.5.1.78). Catalysed by 6,7-dimethyl-8-ribityllumazine synthase: JNX00_08820, JNX00_17395.
Step 7: 6,7-Dimethyl-8-(D-ribityl)lumazine => Riboflavin. 2 6,7-Dimethyl-8-(D-ribityl)lumazine <=> Riboflavin + 5-Amino-6-(1-D-ribitylamino)uracil (R00066, EC 2.5.1.9). Catalysed by riboflavin synthase: JNX00_08830.
Step 8: Riboflavin => FMN. ATP + Riboflavin <=> ADP + FMN (R00549, EC 2.7.1.26). Catalysed by riboflavin kinase / FMN adenylyltransferase: JNX00_07455.
Step 9: FMN => FAD. ATP + FMN <=> Diphosphate + FAD (R00161, EC 2.7.7.2). Catalysed by riboflavin kinase / FMN adenylyltransferase: JNX00_07455.

## Reaction sequence 4 (genes listed for only part of it)
Step 1: GTP => Formamidopyrimidine nucleoside triphosphate. GTP + H2O <=> Formamidopyrimidine nucleoside triphosphate (R00428, EC 3.5.4.16). Catalysed by GTP cyclohydrolase IA: JNX00_17415.
Step 2: Formamidopyrimidine nucleoside triphosphate => 2,5-Diaminopyrimidine nucleoside triphosphate. Formamidopyrimidine nucleoside triphosphate + H2O <=> 2,5-Diaminopyrimidine nucleoside triphosphate + Formate (R05046, EC 3.5.4.16). Catalysed by GTP cyclohydrolase IA: JNX00_17415.
Step 3: 2,5-Diaminopyrimidine nucleoside triphosphate <=> 2,5-Diamino-6-(5'-triphosphoryl-3',4'-trihydroxy-2'-oxopentyl)-amino-4-oxopyrimidine (R05048, EC 3.5.4.16). Catalysed by GTP cyclohydrolase IA: JNX00_17415.
Step 4: 2,5-Diamino-6-(5'-triphosphoryl-3',4'-trihydroxy-2'-oxopentyl)-amino-4-oxopyrimidine => 7,8-Dihydroneopterin 3'-triphosphate. 7,8-Dihydroneopterin 3'-triphosphate + H2O <=> 2,5-Diamino-6-(5'-triphosphoryl-3',4'-trihydroxy-2'-oxopentyl)-amino-4-oxopyrimidine (R04639, EC 3.5.4.16). Catalysed by GTP cyclohydrolase IA: JNX00_17415.
Step 5: 7,8-Dihydroneopterin 3'-triphosphate => Dihydroneopterin phosphate. 7,8-Dihydroneopterin 3'-triphosphate + H2O <=> Dihydroneopterin phosphate + Diphosphate (R04638, EC 3.6.1.67). Catalysed by dihydroneopterin triphosphate diphosphatase: nudB (JNX00_05230).
Step 6: Dihydroneopterin phosphate => 7,8-Dihydroneopterin. Reaction R04621. No gene is listed for this step.
Step 7: 7,8-Dihydroneopterin => 6-(Hydroxymethyl)-7,8-dihydropterin. 7,8-Dihydroneopterin <=> Glycolaldehyde + 6-(Hydroxymethyl)-7,8-dihydropterin (R03504, EC 4.1.2.25). Catalysed by 7,8-dihydroneopterin aldolase/epimerase/oxygenase: JNX00_03215.
Step 8: 6-(Hydroxymethyl)-7,8-dihydropterin => 6-Hydroxymethyl-7,8-dihydropterin diphosphate. ATP + 6-(Hydroxymethyl)-7,8-dihydropterin <=> AMP + 6-Hydroxymethyl-7,8-dihydropterin diphosphate (R03503, EC 2.7.6.3). Catalysed by 2-amino-4-hydroxy-6-hydroxymethyldihydropteridine diphosphokinase: folK (JNX00_15580).
Step 9: From the product of step 7: 6-(Hydroxymethyl)-7,8-dihydropterin => Dihydropteroate. 6-(Hydroxymethyl)-7,8-dihydropterin + 4-Aminobenzoate <=> Dihydropteroate + H2O (R03066, EC 2.5.1.15). Catalysed by dihydropteroate synthase: folP (JNX00_09410).
Step 10: From the product of step 8: 6-Hydroxymethyl-7,8-dihydropterin diphosphate => Dihydropteroate. 6-Hydroxymethyl-7,8-dihydropterin diphosphate + 4-Aminobenzoate <=> Diphosphate + Dihydropteroate (R03067, EC 2.5.1.15). Catalysed by dihydropteroate synthase: folP.
Step 11: Dihydropteroate => Dihydrofolate. ATP + Dihydropteroate + L-Glutamate <=> ADP + Orthophosphate + Dihydrofolate (R02237, EC 6.3.2.12, 6.3.2.17). Catalysed by dihydrofolate synthase / folylpolyglutamate synthase: folC (JNX00_06200).
Step 12: Dihydrofolate <=> Tetrahydrofolate. Tetrahydrofolate + NAD+ <=> Dihydrofolate + NADH + H+ (R00936, EC 1.5.1.3). Catalysed by dihydrofolate reductase: JNX00_08340. Alternatively: Tetrahydrofolate + NADP+ <=> Dihydrofolate + NADPH + H+ (R00939, EC 1.5.1.3). Catalysed by dihydrofolate reductase: JNX00_08340.

## Reaction sequence 5
Step 1: L-Aspartate => Iminoaspartate. L-Aspartate + Oxygen <=> Iminoaspartate + Hydrogen peroxide (R00481, EC 1.4.3.16). Catalysed by L-aspartate oxidase: nadB (JNX00_17275).
Step 2: Iminoaspartate => Quinolinate. Quinolinate + 2 H2O + Orthophosphate <=> Iminoaspartate + Glycerone phosphate (R04292, EC 2.5.1.72). Catalysed by quinolinate synthase: nadA (JNX00_17330).
Step 3: Quinolinate => Nicotinate D-ribonucleotide. Nicotinate D-ribonucleotide + Diphosphate + CO2 <=> Quinolinate + 5-Phospho-alpha-D-ribose 1-diphosphate (R03348, EC 2.4.2.19). Catalysed by nicotinate-nucleotide pyrophosphorylase (carboxylating): nadC (JNX00_17335).
Step 4: Nicotinate D-ribonucleotide => Deamino-NAD+. ATP + Nicotinate D-ribonucleotide <=> Diphosphate + Deamino-NAD+ (R03005, EC 2.7.7.18). Catalysed by nicotinate-nucleotide adenylyltransferase: nadD (JNX00_13015).
Step 5: Deamino-NAD+ => NAD+. ATP + Deamino-NAD+ + Ammonia <=> AMP + Diphosphate + NAD+ (R00189, EC 6.3.1.5). Catalysed by NAD+ synthase: nadE (JNX00_05730). Alternatively: ATP + Deamino-NAD+ + L-Glutamine + H2O <=> AMP + Diphosphate + NAD+ + L-Glutamate (R00257, EC 6.3.5.1). Catalysed by NAD+ synthase (glutamine-hydrolysing): JNX00_14625.

## Reaction sequence 6
Step 1: UMP <=> UDP. ATP + UMP <=> ADP + UDP (R00158, EC 2.7.4.22). Catalysed by uridylate kinase: JNX00_13855.
Step 2: UDP <=> UTP. ATP + UDP <=> ADP + UTP (R00156, EC 2.7.4.6). Catalysed by nucleoside-diphosphate kinase: ndk (JNX00_13585).
Step 3: UTP => CTP. ATP + UTP + Ammonia <=> ADP + Orthophosphate + CTP (R00571, EC 6.3.4.2). Catalysed by CTP synthase: JNX00_14330. Alternatively: ATP + UTP + L-Glutamine + H2O <=> ADP + Orthophosphate + CTP + L-Glutamate (R00573, EC 6.3.4.2). Catalysed by CTP synthase: JNX00_14330.
Step 4: CTP <=> CDP. ATP + CDP <=> ADP + CTP (R00570, EC 2.7.4.6). Catalysed by nucleoside-diphosphate kinase: ndk.

## Reaction sequence 7
Step 1: L-Valine <=> 3-Methyl-2-oxobutanoic acid. L-Valine + 2-Oxoglutarate <=> 3-Methyl-2-oxobutanoic acid + L-Glutamate (R01214, EC 2.6.1.42). Catalysed by branched-chain amino acid aminotransferase: JNX00_01515.
Step 2: 3-Methyl-2-oxobutanoic acid => 2-Dehydropantoate. 5,10-Methylenetetrahydrofolate + 3-Methyl-2-oxobutanoic acid + H2O <=> Tetrahydrofolate + 2-Dehydropantoate (R01226, EC 2.1.2.11). Catalysed by 3-methyl-2-oxobutanoate hydroxymethyltransferase: panB (JNX00_17340).
Step 3: 2-Dehydropantoate => (R)-Pantoate. (R)-Pantoate + NADP+ <=> 2-Dehydropantoate + NADPH + H+ (R02472, EC 1.1.1.169). Catalysed by 2-dehydropantoate 2-reductase: JNX00_01595.
Step 4: New starting compound: L-Aspartate => beta-Alanine. L-Aspartate <=> beta-Alanine + CO2 (R00489, EC 4.1.1.11). Catalysed by aspartate 1-decarboxylase: JNX00_21580.
Step 5: (R)-Pantoate + beta-Alanine => Pantothenate. ATP + (R)-Pantoate + beta-Alanine <=> AMP + Diphosphate + Pantothenate (R02473, EC 6.3.2.1). Catalysed by pantoate--beta-alanine ligase: JNX00_17345.

## Reaction sequence 8
Step 1: Pantothenate => D-4'-Phosphopantothenate. ATP + Pantothenate <=> ADP + D-4'-Phosphopantothenate (R03018, EC 2.7.1.33). Catalysed by type III pantothenate kinase: JNX00_18060.
Step 2: D-4'-Phosphopantothenate => (R)-4'-Phosphopantothenoyl-L-cysteine. CTP + D-4'-Phosphopantothenate + L-Cysteine <=> CMP + Diphosphate + (R)-4'-Phosphopantothenoyl-L-cysteine (R04231, EC 6.3.2.5). Catalysed by phosphopantothenoylcysteine decarboxylase / phosphopantothenate---cysteine ligase: coaBC (JNX00_14325).
Step 3: (R)-4'-Phosphopantothenoyl-L-cysteine => Pantetheine 4'-phosphate. (R)-4'-Phosphopantothenoyl-L-cysteine <=> Pantetheine 4'-phosphate + CO2 (R03269, EC 4.1.1.36). Catalysed by phosphopantothenoylcysteine decarboxylase / phosphopantothenate---cysteine ligase: coaBC.
Step 4: Pantetheine 4'-phosphate => Dephospho-CoA. ATP + Pantetheine 4'-phosphate <=> Diphosphate + Dephospho-CoA (R03035, EC 2.7.7.3). Catalysed by pantetheine-phosphate adenylyltransferase: coaD (JNX00_16390).
Step 5: Dephospho-CoA => CoA. ATP + Dephospho-CoA <=> ADP + CoA (R00130, EC 2.7.1.24). Catalysed by dephospho-CoA kinase: JNX00_05045.

## Reaction sequence 9
Step 1: Pimeloyl-[acyl-carrier protein] => 8-Amino-7-oxononanoate. Pimeloyl-[acyl-carrier protein] + L-Alanine <=> 8-Amino-7-oxononanoate + Acyl-carrier protein + CO2 (R10124, EC 2.3.1.47). Catalysed by 8-amino-7-oxononanoate synthase: JNX00_02900.
Step 2: New starting compound: Pimeloyl-CoA => 8-Amino-7-oxononanoate. Pimeloyl-CoA + L-Alanine <=> 8-Amino-7-oxononanoate + CoA + CO2 (R03210, EC 2.3.1.47). Catalysed by 8-amino-7-oxononanoate synthase: JNX00_02900.
Step 3: 8-Amino-7-oxononanoate => 7,8-Diaminononanoate. S-Adenosyl-L-methionine + 8-Amino-7-oxononanoate <=> S-Adenosyl-4-methylthio-2-oxobutanoate + 7,8-Diaminononanoate (R03231, EC 2.6.1.62). Catalysed by adenosylmethionine---8-amino-7-oxononanoate aminotransferase: bioA (JNX00_02895).
Step 4: 7,8-Diaminononanoate => Dethiobiotin. ATP + 7,8-Diaminononanoate + CO2 <=> ADP + Orthophosphate + Dethiobiotin (R03182, EC 6.3.3.3). Catalysed by dethiobiotin synthetase: bioD (JNX00_02905).
Step 5: Dethiobiotin => Biotin. Dethiobiotin + Sulfur donor + 2 S-Adenosyl-L-methionine + 2 e- + 2 H+ <=> Biotin + 2 L-Methionine + 2 5'-Deoxyadenosine (R01078, EC 2.8.1.6). Catalysed by biotin synthase: bioB (JNX00_10370).

## Reaction sequence 10
Step 1: GTP => (8S)-3',8-Cyclo-7,8-dihydroguanosine 5'-triphosphate. GTP + S-Adenosyl-L-methionine + Reduced acceptor <=> (8S)-3',8-Cyclo-7,8-dihydroguanosine 5'-triphosphate + 5'-Deoxyadenosine + L-Methionine + Acceptor (R09394, EC 4.1.99.22). Catalysed by GTP 3',8-cyclase: moaA (JNX00_09615).
Step 2: (8S)-3',8-Cyclo-7,8-dihydroguanosine 5'-triphosphate => Precursor Z. (8S)-3',8-Cyclo-7,8-dihydroguanosine 5'-triphosphate + H2O <=> Precursor Z + Diphosphate (R11372, EC 4.6.1.17). Catalysed by cyclic pyranopterin monophosphate synthase: moaC (JNX00_21970).
Step 3: Precursor Z => Molybdopterin. Precursor Z + 2 Thiocarboxy-[sulfur-carrier protein] <=> Molybdopterin + 2 Sulfur-carrier protein (R09395, EC 2.8.1.12). Catalysed by molybdopterin synthase catalytic subunit: JNX00_10230.
Step 4: Molybdopterin => Adenylated molybdopterin. ATP + Molybdopterin <=> Diphosphate + Adenylated molybdopterin (R09726, EC 2.7.7.75). Catalysed by molybdopterin adenylyltransferase: mog (JNX00_15285).
Step 5: Adenylated molybdopterin => Molybdoenzyme molybdenum cofactor. Adenylated molybdopterin + Molybdate <=> Molybdoenzyme molybdenum cofactor + AMP + H2O (R09735, EC 2.10.1.1). Catalysed by molybdopterin molybdotransferase: JNX00_09605, JNX00_10220.

## Reaction sequence 11
Step 1: IMP => N6-(1,2-Dicarboxyethyl)-AMP. GTP + IMP + L-Aspartate <=> GDP + Orthophosphate + N6-(1,2-Dicarboxyethyl)-AMP (R01135, EC 6.3.4.4). Catalysed by adenylosuccinate synthase: JNX00_13510.
Step 2: N6-(1,2-Dicarboxyethyl)-AMP => AMP. N6-(1,2-Dicarboxyethyl)-AMP <=> Fumarate + AMP (R01083, EC 4.3.2.2). Catalysed by adenylosuccinate lyase: purB (JNX00_21940).
Step 3: AMP => ADP. ATP + AMP <=> 2 ADP (R00127, EC 2.7.4.3). Catalysed by adenylate kinase: adk (JNX00_13195).
Step 4: ADP => ATP. ATP + NDP <=> ADP + Nucleoside triphosphate (R00331, EC 2.7.4.6). Catalysed by nucleoside-diphosphate kinase: ndk.

## Reaction sequence 12
Step 1: Octanoyl-[acp] => [Lipoyl-carrier protein E2]-N6-octanoyl-L-lysine. Octanoyl-[acp] + Lipoyl-carrier protein E2 <=> [Lipoyl-carrier protein E2]-N6-octanoyl-L-lysine + Acyl-carrier protein (R12427, EC 2.3.1.181). Catalysed by lipoyl(octanoyl) transferase: lipB (JNX00_20855).
Step 2: [Lipoyl-carrier protein E2]-N6-octanoyl-L-lysine => Enzyme N6-(dihydrolipoyl)lysine. [Lipoyl-carrier protein E2]-N6-octanoyl-L-lysine + [Fe-S] cluster scaffold protein carrying a [4Fe-4S]2+ cluster + 2 S-Adenosyl-L-methionine + 2 Reduced [2Fe-2S] ferredoxin + 8 H+ <=> Enzyme N6-(dihydrolipoyl)lysine + [Fe-S] cluster scaffold protein + 2 Hydrogen sulfide + 4 Fe2+ + 2 L-Methionine + 2 5'-Deoxyadenosine + 2 Oxidized [2Fe-2S] ferredoxin (R12423, EC 2.8.1.8). Catalysed by lipoyl synthase: lipA (JNX00_20860).
Step 3: From the substrate of step 1: Octanoyl-[acp] => [Glycine cleavage system H]-N6-octanoyl-L-lysine. Octanoyl-[acp] + Glycine cleavage system H <=> [Glycine cleavage system H]-N6-octanoyl-L-lysine + Acyl-carrier protein (R12428, EC 2.3.1.181). Catalysed by lipoyl(octanoyl) transferase: lipB.
Step 4: [Glycine cleavage system H]-N6-octanoyl-L-lysine => Dihydrolipoylprotein. [Glycine cleavage system H]-N6-octanoyl-L-lysine + [Fe-S] cluster scaffold protein carrying a [4Fe-4S]2+ cluster + 2 S-Adenosyl-L-methionine + 2 Reduced [2Fe-2S] ferredoxin + 8 H+ <=> Dihydrolipoylprotein + [Fe-S] cluster scaffold protein + 2 Hydrogen sulfide + 4 Fe2+ + 2 L-Methionine + 2 5'-Deoxyadenosine + 2 Oxidized [2Fe-2S] ferredoxin (R12424, EC 2.8.1.8). Catalysed by lipoyl synthase: lipA.

## Reaction sequence 13
Step 1: L-Glutamate => gamma-L-Glutamyl-L-cysteine. ATP + L-Glutamate + L-Cysteine <=> ADP + Orthophosphate + gamma-L-Glutamyl-L-cysteine (R00894, EC 6.3.2.2). Catalysed by glutamate---cysteine ligase: JNX00_07795, gshA (JNX00_21245).
Step 2: gamma-L-Glutamyl-L-cysteine => Glutathione. ATP + gamma-L-Glutamyl-L-cysteine + Glycine <=> ADP + Orthophosphate + Glutathione (R00497, EC 6.3.2.3). Catalysed by glutathione synthase: gshB (JNX00_21215).

## Reaction sequence 14
Step 1: Malonyl-[acyl-carrier protein] => Malonyl-[acp] methyl ester. S-Adenosyl-L-methionine + Malonyl-[acyl-carrier protein] <=> S-Adenosyl-L-homocysteine + Malonyl-[acp] methyl ester (R09543, EC 2.1.1.197). Catalysed by malonyl-CoA O-methyltransferase: JNX00_16715.

This pathway is Biosynthesis of cofactors - Hydrogenophaga sp. YM1.
KEGG pathway hyy01240
Class: Pathway map
